Phenylalanine, tyrosine and tryptophan biosynthesis - Sphingobacterium sp. ML3W
KEGG pathway sht00400
Organism: Sphingobacterium sp. ML3W (Prokaryotes > Bacteria > Bacteroidota > Sphingobacterium)
Projected from a reference pathway through KEGG orthologs, so not all of it need apply to this organism.
Class: Metabolism > Amino acid metabolism

## Tryptophan biosynthesis, chorismate => tryptophan (module M00023, complete in this genome)
1) Chorismate => Anthranilate. Chorismate + Ammonia <=> Anthranilate + Pyruvate + H2O (R00985, EC 4.1.3.27). Catalysed by anthranilate synthase component I: KO02_02200; anthranilate synthase component II: KO02_02190. Alternatively: Chorismate + L-Glutamine <=> Anthranilate + Pyruvate + L-Glutamate (R00986, EC 4.1.3.27). Catalysed by anthranilate synthase component I: KO02_02200; anthranilate synthase component II: KO02_02190.
2) Anthranilate <=> N-(5-Phospho-D-ribosyl)anthranilate. N-(5-Phospho-D-ribosyl)anthranilate + Diphosphate <=> Anthranilate + 5-Phospho-alpha-D-ribose 1-diphosphate (R01073, EC 2.4.2.18). Catalysed by anthranilate phosphoribosyltransferase: KO02_03745.
3) N-(5-Phospho-D-ribosyl)anthranilate <=> 1-(2-Carboxyphenylamino)-1-deoxy-D-ribulose 5-phosphate (R03509, EC 5.3.1.24). Catalysed by phosphoribosylanthranilate isomerase: KO02_03740.
4) 1-(2-Carboxyphenylamino)-1-deoxy-D-ribulose 5-phosphate <=> Indoleglycerol phosphate. 1-(2-Carboxyphenylamino)-1-deoxy-D-ribulose 5-phosphate <=> Indoleglycerol phosphate + CO2 + H2O (R03508, EC 4.1.1.48). Catalysed by indole-3-glycerol phosphate synthase: KO02_02185.
5) Indoleglycerol phosphate <=> L-Tryptophan. L-Serine + Indoleglycerol phosphate <=> L-Tryptophan + D-Glyceraldehyde 3-phosphate + H2O (R02722, EC 4.2.1.20). Catalysed by tryptophan synthase alpha chain: KO02_03730; tryptophan synthase beta chain: KO02_03735.

## Shikimate pathway, phosphoenolpyruvate + erythrose-4P => chorismate (module M00022, partly present)
1) Phosphoenolpyruvate + D-Erythrose 4-phosphate => 2-Dehydro-3-deoxy-D-arabino-heptonate 7-phosphate. Reaction R01826. No gene is listed for this step.
2) 2-Dehydro-3-deoxy-D-arabino-heptonate 7-phosphate => 3-Dehydroquinate. 2-Dehydro-3-deoxy-D-arabino-heptonate 7-phosphate <=> 3-Dehydroquinate + Orthophosphate (R03083, EC 4.2.3.4). Catalysed by 3-dehydroquinate synthase: KO02_08815, aroB (KO02_17005).
3) 3-Dehydroquinate <=> 3-Dehydroshikimate. 3-Dehydroquinate <=> 3-Dehydroshikimate + H2O (R03084, EC 4.2.1.10). Catalysed by 3-dehydroquinate dehydratase II: KO02_06120.
4) 3-Dehydroshikimate <=> Shikimate. Reaction R02413. No gene is listed for this step.
5) Shikimate => Shikimate 3-phosphate. ATP + Shikimate <=> ADP + Shikimate 3-phosphate (R02412, EC 2.7.1.71). Catalysed by shikimate kinase: KO02_04345.
6) Shikimate 3-phosphate <=> 5-O-(1-Carboxyvinyl)-3-phosphoshikimate. Phosphoenolpyruvate + Shikimate 3-phosphate <=> Orthophosphate + 5-O-(1-Carboxyvinyl)-3-phosphoshikimate (R03460, EC 2.5.1.19). Catalysed by 3-phosphoshikimate 1-carboxyvinyltransferase: KO02_15315.
7) 5-O-(1-Carboxyvinyl)-3-phosphoshikimate => Chorismate. 5-O-(1-Carboxyvinyl)-3-phosphoshikimate <=> Chorismate + Orthophosphate (R01714, EC 4.2.3.5). Catalysed by chorismate synthase: KO02_15320.

## Phenylalanine biosynthesis, chorismate => phenylpyruvate => phenylalanine (module M00024, partly present)
1) Chorismate <=> Prephenate (R01715, EC 5.4.99.5). Catalysed by chorismate mutase: KO02_15310.
2) Prephenate => Phenylpyruvate. Prephenate <=> Phenylpyruvate + H2O + CO2 (R01373, EC 4.2.1.51). Catalysed by prephenate dehydratase: KO02_15305.
3) Phenylpyruvate <=> L-Phenylalanine. L-Phenylalanine + 2-Oxoglutarate <=> Phenylpyruvate + L-Glutamate (R00694, EC 2.6.1.1, 2.6.1.9). Catalysed by aspartate aminotransferase: KO02_07010, KO02_14355; histidinol-phosphate aminotransferase: KO02_03195.

## Tyrosine biosynthesis, chorismate => HPP => tyrosine (module M00025, partly present)
1) Chorismate <=> Prephenate. Reaction R01715 (KO02_15310), as in step 1 of module M00024.
2) Prephenate <=> 3-(4-Hydroxyphenyl)pyruvate. Prephenate + NAD+ <=> 3-(4-Hydroxyphenyl)pyruvate + CO2 + NADH + H+ (R01728, EC 1.3.1.12). Catalysed by prephenate dehydrogenase: KO02_12825.
3) 3-(4-Hydroxyphenyl)pyruvate <=> L-Tyrosine. L-Tyrosine + 2-Oxoglutarate <=> 3-(4-Hydroxyphenyl)pyruvate + L-Glutamate (R00734, EC 2.6.1.1, 2.6.1.9). Catalysed by aspartate aminotransferase: KO02_07010, KO02_14355; histidinol-phosphate aminotransferase: KO02_03195.

## Further reactions
  L-Arogenate => L-Phenylalanine. L-Arogenate <=> L-Phenylalanine + H2O + CO2 (R00691, EC 4.2.1.51). Catalysed by prephenate dehydratase: KO02_15305.
  Indoleglycerol phosphate <=> Indole. Indoleglycerol phosphate <=> Indole + D-Glyceraldehyde 3-phosphate (R02340, EC 4.2.1.20). Catalysed by tryptophan synthase alpha chain: KO02_03730; tryptophan synthase beta chain: KO02_03735.
  Indole => L-Tryptophan. L-Serine + Indole <=> L-Tryptophan + H2O (R00674, EC 4.2.1.20). Catalysed by tryptophan synthase alpha chain: KO02_03730; tryptophan synthase beta chain: KO02_03735.
  L-Phenylalanine => L-Tyrosine. Tetrahydrobiopterin + L-Phenylalanine + Oxygen <=> Dihydrobiopterin + L-Tyrosine + H2O (R01795, EC 1.14.16.1). Catalysed by phenylalanine-4-hydroxylase: KO02_16885.

## Compounds on the reference map, across all species
Phosphoenolpyruvate; L-Tryptophan; L-Phenylalanine; L-Tyrosine; Anthranilate; 5-Phospho-alpha-D-ribose 1-diphosphate; Phenylpyruvate; 3,4-Dihydroxybenzoate; Chorismate; Prephenate; D-Erythrose 4-phosphate; Quinate; D-Fructose 1,6-bisphosphate; L-Aspartate 4-semialdehyde; Indole; Shikimate; 3-Hydroxybenzoate; L-Arogenate; 3-Dehydroquinate; D-Fructose 1-phosphate; 3-(4-Hydroxyphenyl)pyruvate; 5-O-(1-Carboxyvinyl)-3-phosphoshikimate; 1-(2-Carboxyphenylamino)-1-deoxy-D-ribulose 5-phosphate; 3-Dehydroshikimate; Shikimate 3-phosphate; Indoleglycerol phosphate; N-(5-Phospho-D-ribosyl)anthranilate; 2-Dehydro-3-deoxy-D-arabino-heptonate 7-phosphate; 6-Deoxy-5-ketofructose 1-phosphate; 2-Amino-3,7-dideoxy-D-threo-hept-6-ulosonic acid; L-Homophenylalanine; 2-Oxo-4-phenylbutyric acid; 2-Benzylmalic acid; 3-Benzylmalic acid; (4R,5R)-4,5-Dihydroxycyclohexa-1(6),2-diene-1-carboxylate

## Modules complete in this genome
  Tryptophan biosynthesis, chorismate => tryptophan (M00023)

## Related pathways
  Glycolysis / Gluconeogenesis; Pentose phosphate pathway; Ubiquinone and other terpenoid-quinone biosynthesis; Tyrosine metabolism; Phenylalanine metabolism; Benzoate degradation; Tryptophan metabolism; Carbon fixation by Calvin cycle; Folate biosynthesis
